A KEGG organism pathway
Organism: Microbacterium sp. HA-8 (Prokaryotes > Bacteria > Actinomycetota > Microbacterium)
The steps and any description are KEGG's general ones. This genome's genes are matched to them by orthology.

## Reaction sequence 1 (genes listed for only part of it)
1. Acetyl-CoA <=> Malonyl-CoA. ATP + Acetyl-CoA + HCO3- <=> ADP + Orthophosphate + Malonyl-CoA (R00742, EC 6.4.1.2). Catalysed by acetyl-CoA/propionyl-CoA/long-chain acyl-CoA carboxylase, biotin carboxylase, biotin carboxyl carrier protein: AB2L57_13565.
2. Malonyl-CoA => Malonyl-[acyl-carrier protein]. Malonyl-CoA + Acyl-carrier protein <=> CoA + Malonyl-[acyl-carrier protein] (R01626, EC 2.3.1.39). Catalysed by [acyl-carrier-protein] S-malonyltransferase: AB2L57_12235.
3. From the substrate of step 1: Acetyl-CoA => Acetyl-[acyl-carrier protein]. Reaction R01624. No gene is listed for this step.
4. Acetyl-[acyl-carrier protein] + Malonyl-[acyl-carrier protein] => Acetoacetyl-[acp]. Acetyl-[acyl-carrier protein] + Malonyl-[acyl-carrier protein] <=> Acetoacetyl-[acp] + CO2 + Acyl-carrier protein (R04355, EC 2.3.1.179). Catalysed by 3-oxoacyl-[acyl-carrier-protein] synthase II: AB2L57_12250.
Alternative to steps 3-4: Acetyl-CoA + Malonyl-[acyl-carrier protein] => Acetoacetyl-[acp]. Acetyl-CoA + Malonyl-[acyl-carrier protein] <=> Acetoacetyl-[acp] + CoA + CO2 (R10707, EC 2.3.1.180). Catalysed by 3-oxoacyl-[acyl-carrier-protein] synthase III: AB2L57_12240.

## Further reactions
Acetoacetyl-[acp] <=> (3R)-3-Hydroxybutanoyl-[acyl-carrier protein]. (3R)-3-Hydroxybutanoyl-[acyl-carrier protein] + NADP+ <=> Acetoacetyl-[acp] + NADPH + H+ (R04533, EC 1.1.1.100). Catalysed by 3-oxoacyl-[acyl-carrier protein] reductase: AB2L57_08905, AB2L57_13110.
Butyryl-[acp] + Malonyl-[acyl-carrier protein] => 3-Oxohexanoyl-[acp]. Butyryl-[acp] + Malonyl-[acyl-carrier protein] <=> 3-Oxohexanoyl-[acp] + CO2 + Acyl-carrier protein (R04952, EC 2.3.1.179). Catalysed by 3-oxoacyl-[acyl-carrier-protein] synthase II: AB2L57_12250.
3-Oxohexanoyl-[acp] <=> (3R)-3-Hydroxyhexanoyl-[acyl-carrier protein]. (3R)-3-Hydroxyhexanoyl-[acyl-carrier protein] + NADP+ <=> 3-Oxohexanoyl-[acp] + NADPH + H+ (R04953, EC 1.1.1.100). Catalysed by 3-oxoacyl-[acyl-carrier protein] reductase: AB2L57_08905, AB2L57_13110.
Hexanoyl-[acp] + Malonyl-[acyl-carrier protein] => 3-Oxooctanoyl-[acp]. Hexanoyl-[acp] + Malonyl-[acyl-carrier protein] <=> 3-Oxooctanoyl-[acp] + CO2 + Acyl-carrier protein (R04957, EC 2.3.1.179). Catalysed by 3-oxoacyl-[acyl-carrier-protein] synthase II: AB2L57_12250.
3-Oxooctanoyl-[acp] <=> (3R)-3-Hydroxyoctanoyl-[acyl-carrier protein]. (3R)-3-Hydroxyoctanoyl-[acyl-carrier protein] + NADP+ <=> 3-Oxooctanoyl-[acp] + NADPH + H+ (R04536, EC 1.1.1.100). Catalysed by 3-oxoacyl-[acyl-carrier protein] reductase: AB2L57_08905, AB2L57_13110.
Octanoyl-[acp] + Malonyl-[acyl-carrier protein] => 3-Oxodecanoyl-[acp]. Octanoyl-[acp] + Malonyl-[acyl-carrier protein] <=> 3-Oxodecanoyl-[acp] + CO2 + Acyl-carrier protein (R04960, EC 2.3.1.179). Catalysed by 3-oxoacyl-[acyl-carrier-protein] synthase II: AB2L57_12250.
3-Oxodecanoyl-[acp] <=> (3R)-3-Hydroxydecanoyl-[acyl-carrier protein]. (3R)-3-Hydroxydecanoyl-[acyl-carrier protein] + NADP+ <=> 3-Oxodecanoyl-[acp] + NADPH (R04534, EC 1.1.1.100). Catalysed by 3-oxoacyl-[acyl-carrier protein] reductase: AB2L57_08905, AB2L57_13110.
Decanoyl-[acp] + Malonyl-[acyl-carrier protein] => 3-Oxododecanoyl-[acp]. Decanoyl-[acp] + Malonyl-[acyl-carrier protein] <=> 3-Oxododecanoyl-[acp] + CO2 + Acyl-carrier protein (R04963, EC 2.3.1.179). Catalysed by 3-oxoacyl-[acyl-carrier-protein] synthase II: AB2L57_12250.
3-Oxododecanoyl-[acp] <=> (3R)-3-Hydroxydodecanoyl-[acyl-carrier protein]. (3R)-3-Hydroxydodecanoyl-[acyl-carrier protein] + NADP+ <=> 3-Oxododecanoyl-[acp] + NADPH + H+ (R04964, EC 1.1.1.100). Catalysed by 3-oxoacyl-[acyl-carrier protein] reductase: AB2L57_08905, AB2L57_13110.
Dodecanoyl-[acyl-carrier protein] + Malonyl-[acyl-carrier protein] => 3-Oxotetradecanoyl-[acp]. Dodecanoyl-[acyl-carrier protein] + Malonyl-[acyl-carrier protein] <=> 3-Oxotetradecanoyl-[acp] + CO2 + Acyl-carrier protein (R04726, EC 2.3.1.179). Catalysed by 3-oxoacyl-[acyl-carrier-protein] synthase II: AB2L57_12250.
3-Oxotetradecanoyl-[acp] <=> (3R)-3-Hydroxytetradecanoyl-[acyl-carrier protein]. (3R)-3-Hydroxytetradecanoyl-[acyl-carrier protein] + NADP+ <=> 3-Oxotetradecanoyl-[acp] + NADPH + H+ (R04566, EC 1.1.1.100). Catalysed by 3-oxoacyl-[acyl-carrier protein] reductase: AB2L57_08905, AB2L57_13110.
Tetradecanoyl-[acp] + Malonyl-[acyl-carrier protein] => 3-Oxohexadecanoyl-[acp]. Tetradecanoyl-[acp] + Malonyl-[acyl-carrier protein] <=> 3-Oxohexadecanoyl-[acp] + CO2 + Acyl-carrier protein (R04968, EC 2.3.1.179). Catalysed by 3-oxoacyl-[acyl-carrier-protein] synthase II: AB2L57_12250.
3-Oxohexadecanoyl-[acp] <=> (3R)-3-Hydroxypalmitoyl-[acyl-carrier protein]. (3R)-3-Hydroxypalmitoyl-[acyl-carrier protein] + NADP+ <=> 3-Oxohexadecanoyl-[acp] + NADPH + H+ (R04543, EC 1.1.1.100). Catalysed by 3-oxoacyl-[acyl-carrier protein] reductase: AB2L57_08905, AB2L57_13110.
Hexadecanoic acid => Palmitoyl-CoA. ATP + Hexadecanoic acid + CoA <=> AMP + Palmitoyl-CoA + Diphosphate (R01280, EC 6.2.1.3). Catalysed by long-chain-fatty-acid---CoA ligase: AB2L57_02350, AB2L57_08355, AB2L57_10270.
Acyl-[acyl-carrier protein] + Malonyl-[acyl-carrier protein] => 3-Oxoacyl-[acyl-carrier protein]. Acyl-[acyl-carrier protein] + Malonyl-[acyl-carrier protein] <=> 3-Oxoacyl-[acyl-carrier protein] + CO2 + Acyl-carrier protein (R02768, EC 2.3.1.179). Catalysed by 3-oxoacyl-[acyl-carrier-protein] synthase II: AB2L57_12250.
3-Oxoacyl-[acyl-carrier protein] <=> (3R)-3-Hydroxyacyl-[acyl-carrier protein]. (3R)-3-Hydroxyacyl-[acyl-carrier protein] + NADP+ <=> 3-Oxoacyl-[acyl-carrier protein] + NADPH + H+ (R02767, EC 1.1.1.100). Catalysed by 3-oxoacyl-[acyl-carrier protein] reductase: AB2L57_08905, AB2L57_13110.
Hexadecanoyl-[acp] + Malonyl-[acyl-carrier protein] => 3-Oxostearoyl-[acp]. Hexadecanoyl-[acp] + Malonyl-[acyl-carrier protein] <=> 3-Oxostearoyl-[acp] + Acyl-carrier protein + CO2 (R07762, EC 2.3.1.179). Catalysed by 3-oxoacyl-[acyl-carrier-protein] synthase II: AB2L57_12250.
3-Oxostearoyl-[acp] <=> (3R)-3-Hydroxyoctadecanoyl-[acyl-carrier protein]. 3-Oxostearoyl-[acp] + NADPH + H+ <=> (3R)-3-Hydroxyoctadecanoyl-[acyl-carrier protein] + NADP+ (R07763, EC 1.1.1.100). Catalysed by 3-oxoacyl-[acyl-carrier protein] reductase: AB2L57_08905, AB2L57_13110.
Long-chain fatty acid => Long-chain acyl-CoA. ATP + Long-chain fatty acid + CoA <=> AMP + Diphosphate + Long-chain acyl-CoA (R00390, EC 6.2.1.3). Catalysed by long-chain-fatty-acid---CoA ligase: AB2L57_02350, AB2L57_08355, AB2L57_10270.

## Other genes on the map
AB2L57_12245: acyl carrier protein [K02078]

This pathway is Fatty acid biosynthesis - Microbacterium sp. HA-8.
KEGG pathway mici00061
Class: Metabolism > Lipid metabolism

## Modules complete in this genome
beta-Oxidation, acyl-CoA synthesis (M00086)
